AGORA2 Escherichia coli KTE233: Transport, periplasmatic (part 3 of 6)
Organism: Escherichia coli KTE233
1157 reactions.

- ATP [cytosol] + Cu2+ [periplasm] + H2O [cytosol] → ADP [cytosol] + Cu2+ [cytosol] + H+ [cytosol] + phosphate [cytosol]. Copper transport via ABC system, periplasmatic, no gene assigned.
- ATP [cytosol] + Cu2+ [cytosol] + H2O [cytosol] → ADP [cytosol] + Cu2+ [periplasm] + H+ [cytosol] + phosphate [cytosol]. Copper export via ATPase, periplasmatic, no gene assigned.
- cerivastatin-M1-glucuronide [extracellular space] ⇌ cerivastatin-M1-glucuronide [periplasm]. cerivastatin-M1-glucuronide diffusion extracellular to periplasm, no gene assigned.
- cerivastatin-M1-glucuronide [periplasm] + H+ [periplasm] → cerivastatin-M1-glucuronide [cytosol] + H+ [cytosol]. Glucuronate transport in via proton symport cerivastatin-M1-glucuronide, periplasmatic, no gene assigned.
- cerivastatin-M23-glucuronide [extracellular space] ⇌ cerivastatin-M23-glucuronide [periplasm]. cerivastatin-M23-glucuronide diffusion extracellular to periplasm, no gene assigned.
- cerivastatin-M23-glucuronide [periplasm] + H+ [periplasm] → cerivastatin-M23-glucuronide [cytosol] + H+ [cytosol]. Glucuronate transport in via proton symport cerivastatin-M23-glucuronide, periplasmatic, no gene assigned.
- Cyanate [extracellular space] ⇌ Cyanate [periplasm]. Cyanate diffusion extracellular to periplasm, no gene assigned.
- Cyanate [periplasm] + H+ [periplasm] → Cyanate [cytosol] + H+ [cytosol]. Cyanate transport via proton symport, periplasmatic, no gene assigned.
- Cytidine [extracellular space] ⇌ Cytidine [periplasm]. Cytidine diffusion extracellular to periplasm, no gene assigned.
- Cytidine [periplasm] + H+ [periplasm] → Cytidine [cytosol] + H+ [cytosol]. cytidine transport in via proton symport, periplasmatic, no gene assigned.
- Cytidine [periplasm] + Sodium [periplasm] → Cytidine [cytosol] + Sodium [cytosol]. Cytidine Transport in via Sodium Symport, periplasmatic, no gene assigned.
- Clonazepam [extracellular space] ⇌ Clonazepam [periplasm]. Clonazepam diffusion extracellular to periplasm, no gene assigned.
- Deaminated Amiodarone Glucuronide (M14) [extracellular space] ⇌ Deaminated Amiodarone Glucuronide (M14) [periplasm]. Deaminated Amiodarone Glucuronide (M14) diffusion extracellular to periplasm, no gene assigned.
- Deaminated Amiodarone Glucuronide (M14) [periplasm] + H+ [periplasm] → Deaminated Amiodarone Glucuronide (M14) [cytosol] + H+ [cytosol]. Glucuronate transport in via proton symport Deaminated Amiodarone Glucuronide (M14), periplasmatic, no gene assigned.
- Deaminated Amiodarone (M5) [cytosol] → Deaminated Amiodarone (M5) [periplasm]. beta-glucuronidase reaction product export Deaminated Amiodarone (M5), periplasmatic, no gene assigned.
- Deaminated Amiodarone (M5) [extracellular space] ⇌ Deaminated Amiodarone (M5) [periplasm]. Deaminated Amiodarone (M5) diffusion extracellular to periplasm, no gene assigned.
- 2-deoxyadenosine [extracellular space] ⇌ 2-deoxyadenosine [periplasm]. 2-deoxyadenosine diffusion extracellular to periplasm, no gene assigned.
- 2-deoxyadenosine [periplasm] + H+ [periplasm] ⇌ 2-deoxyadenosine [cytosol] + H+ [cytosol]. deoxyadenosine transport in via proton symport reversible, periplasmatic, no gene assigned.
- Diclofenac Acyl Glucuronide [extracellular space] ⇌ Diclofenac Acyl Glucuronide [periplasm]. Diclofenac Acyl Glucuronide diffusion extracellular to periplasm, no gene assigned.
- Diclofenac Acyl Glucuronide [periplasm] + H+ [periplasm] → Diclofenac Acyl Glucuronide [cytosol] + H+ [cytosol]. Glucuronate transport in via proton symport Diclofenac Acyl Glucuronide, periplasmatic, no gene assigned.
- Diclofenac [cytosol] → Diclofenac [periplasm]. beta-glucuronidase reaction product export Diclofenac, periplasmatic, no gene assigned.
- Diclofenac [extracellular space] ⇌ Diclofenac [periplasm]. Diclofenac diffusion extracellular to periplasm, no gene assigned.
- deoxycholic acid [extracellular space] ⇌ deoxycholic acid [periplasm]. deoxycholic acid diffusion extracellular to periplasm, no gene assigned.
- Deoxycytidine [extracellular space] ⇌ Deoxycytidine [periplasm]. Deoxycytidine diffusion extracellular to periplasm, no gene assigned.
- Deoxycytidine [periplasm] + H+ [periplasm] ⇌ Deoxycytidine [cytosol] + H+ [cytosol]. deoxycytidine transport in via proton symport reversible, periplasmatic, no gene assigned.
- Di-N-Desethylamiodarone Glucuronide Conjugate (DDEA_Glc) [extracellular space] ⇌ Di-N-Desethylamiodarone Glucuronide Conjugate (DDEA_Glc) [periplasm]. Di-N-Desethylamiodarone Glucuronide Conjugate (DDEA_Glc)  diffusion extracellular to periplasm, no gene assigned.
- Di-N-Desethylamiodarone Glucuronide Conjugate (DDEA_Glc) [periplasm] + H+ [periplasm] → Di-N-Desethylamiodarone Glucuronide Conjugate (DDEA_Glc) [cytosol] + H+ [cytosol]. Glucuronate transport in via proton symport Di-N-Desethylamiodarone Glucuronide Conjugate (DDEA_Glc), periplasmatic, no gene assigned.
- Di-N-Desethylamiodarone (DDEA) [cytosol] → Di-N-Desethylamiodarone (DDEA) [periplasm]. beta-glucuronidase reaction product export Di-N-Desethylamiodarone (DDEA), periplasmatic, no gene assigned.
- Di-N-Desethylamiodarone (DDEA) [extracellular space] ⇌ Di-N-Desethylamiodarone (DDEA) [periplasm]. Di-N-Desethylamiodarone (DDEA)  diffusion extracellular to periplasm, no gene assigned.
- Desmethylastemozole Glucuronide [extracellular space] ⇌ Desmethylastemozole Glucuronide [periplasm]. Desmethylastemozole Glucuronide diffusion extracellular to periplasm, no gene assigned.
- Desmethylastemozole Glucuronide [periplasm] + H+ [periplasm] → Desmethylastemozole Glucuronide [cytosol] + H+ [cytosol]. Glucuronate transport in via proton symport Desmethylastemozole Glucuronide, periplasmatic, no gene assigned.
- Desmethylastemizole [cytosol] → Desmethylastemizole [periplasm]. beta-glucuronidase reaction product export Desmethylastemizole, periplasmatic, no gene assigned.
- Desmethylastemizole [extracellular space] ⇌ Desmethylastemizole [periplasm]. Desmethylastemizole diffusion extracellular to periplasm, no gene assigned.
- Gemcitabine [extracellular space] ⇌ Gemcitabine [periplasm]. Gemcitabine diffusion extracellular to periplasm, no gene assigned.
- Gemcitabine + H2O + H+ → 2,2-Difluorodeoxyuridine + Ammonium in the periplasm. Cytidine Deaminase (Gemcitabine), periplasmatic, no gene assigned.
- 2,2-Difluorodeoxyuridine [extracellular space] ⇌ 2,2-Difluorodeoxyuridine [periplasm]. 2,2-Difluorodeoxyuridine diffusion extracellular to periplasm, no gene assigned.
- glycochenodeoxycholate [extracellular space] ⇌ glycochenodeoxycholate [periplasm]. glycochenodeoxycholate diffusion extracellular to periplasm, no gene assigned.
- Deoxyguanosine [extracellular space] ⇌ Deoxyguanosine [periplasm]. Deoxyguanosine diffusion extracellular to periplasm, no gene assigned.
- Deoxyguanosine [periplasm] + H+ [periplasm] → Deoxyguanosine [cytosol] + H+ [cytosol]. deoxyguanosine transport in via proton symport, periplasmatic, no gene assigned.
- 2,3-dihydroxicinnamic acid [extracellular space] ⇌ 2,3-dihydroxicinnamic acid [periplasm]. 2,3-dihydroxicinnamic acid diffusion extracellular to periplasm, no gene assigned.
- 2,3-dihydroxicinnamic acid [periplasm] + H+ [periplasm] ⇌ 2,3-dihydroxicinnamic acid [cytosol] + H+ [cytosol]. 2,3-dihydroxicinnamic acid transport in via proton symport reversible, periplasmatic, no gene assigned.
- 3-(2,3-Dihydroxyphenyl)propanoate [extracellular space] ⇌ 3-(2,3-Dihydroxyphenyl)propanoate [periplasm]. 3-(2,3-Dihydroxyphenyl)propanoate diffusion extracellular to periplasm, no gene assigned.
- 3-(2,3-Dihydroxyphenyl)propanoate [periplasm] + H+ [periplasm] ⇌ 3-(2,3-Dihydroxyphenyl)propanoate [cytosol] + H+ [cytosol]. 3-(2,3-Dihydroxyphenyl)propanoate transport in via proton symport reversible, periplasmatic, no gene assigned.
- Digoxin 16-Glucuronide [extracellular space] ⇌ Digoxin 16-Glucuronide [periplasm]. Digoxin 16-Glucuronide diffusion extracellular to periplasm, no gene assigned.
- Digoxin 16-Glucuronide [periplasm] + H+ [periplasm] → Digoxin 16-Glucuronide [cytosol] + H+ [cytosol]. Glucuronate transport in via proton symport Digoxin 16-Glucuronide, periplasmatic, no gene assigned.
- Digoxin [cytosol] → Digoxin [periplasm]. beta-glucuronidase reaction product export Digoxin, periplasmatic, no gene assigned.
- Digoxin [extracellular space] ⇌ Digoxin [periplasm]. Digoxin diffusion extracellular to periplasm, no gene assigned.
- Deoxyinosine [extracellular space] ⇌ Deoxyinosine [periplasm]. Deoxyinosine diffusion extracellular to periplasm, no gene assigned.
- Deoxyinosine [periplasm] + H+ [periplasm] → Deoxyinosine [cytosol] + H+ [cytosol]. deoxyinosine transport in via proton symport, periplasmatic, no gene assigned.
- Deleobuvir Glucuronide [extracellular space] ⇌ Deleobuvir Glucuronide [periplasm]. Deleobuvir Glucuronide diffusion extracellular to periplasm, no gene assigned.
- Deleobuvir Glucuronide [periplasm] + H+ [periplasm] → Deleobuvir Glucuronide [cytosol] + H+ [cytosol]. Glucuronate transport in via proton symport Deleobuvir Glucuronide, periplasmatic, no gene assigned.
- Deleobuvir [cytosol] → Deleobuvir [periplasm]. beta-glucuronidase reaction product export Deleobuvir, periplasmatic, no gene assigned.
- Deleobuvir [extracellular space] ⇌ Deleobuvir [periplasm]. Deleobuvir diffusion extracellular to periplasm, no gene assigned.
- Dimethylamine [extracellular space] ⇌ Dimethylamine [periplasm]. Dimethylamine diffusion extracellular to periplasm, no gene assigned.
- Dimethylamine [periplasm] + H+ [periplasm] ⇌ Dimethylamine [cytosol] + H+ [cytosol]. Dimethylamine transport via proton symport, reversible, periplasmatic, no gene assigned.
- Dimethyl sulfoxide [extracellular space] ⇌ Dimethyl sulfoxide [periplasm]. Dimethyl sulfoxide diffusion extracellular to periplasm, no gene assigned.
- Dimethyl sulfide [extracellular space] ⇌ Dimethyl sulfide [periplasm]. Dimethyl sulfide diffusion extracellular to periplasm, no gene assigned.
- 5-O-Desmethyl Donepezil [cytosol] → 5-O-Desmethyl Donepezil [periplasm]. beta-glucuronidase reaction product export 5-O-Desmethyl Donepezil, periplasmatic, no gene assigned.
- 5-O-Desmethyl Donepezil [extracellular space] ⇌ 5-O-Desmethyl Donepezil [periplasm]. 5-O-Desmethyl Donepezil diffusion extracellular to periplasm, no gene assigned.
- 6-O-Desmethyldonepezil [cytosol] → 6-O-Desmethyldonepezil [periplasm]. beta-glucuronidase reaction product export 6-O-Desmethyldonepezil, periplasmatic, no gene assigned.
- 6-O-Desmethyldonepezil [extracellular space] ⇌ 6-O-Desmethyldonepezil [periplasm]. 6-O-Desmethyldonepezil diffusion extracellular to periplasm, no gene assigned.
- Donepezil Metabolite M11 [extracellular space] ⇌ Donepezil Metabolite M11 [periplasm]. Donepezil Metabolite M11 diffusion extracellular to periplasm, no gene assigned.
- Donepezil Metabolite M11 [periplasm] + H+ [periplasm] → Donepezil Metabolite M11 [cytosol] + H+ [cytosol]. Glucuronate transport in via proton symport Donepezil Metabolite M11, periplasmatic, no gene assigned.
- Donepezil Metabolite M12 [extracellular space] ⇌ Donepezil Metabolite M12 [periplasm]. Donepezil Metabolite M12 diffusion extracellular to periplasm, no gene assigned.
- Donepezil Metabolite M12 [periplasm] + H+ [periplasm] → Donepezil Metabolite M12 [cytosol] + H+ [cytosol]. Glucuronate transport in via proton symport Donepezil Metabolite M12, periplasmatic, no gene assigned.
- Donepezil Metabolite M13 [extracellular space] ⇌ Donepezil Metabolite M13 [periplasm]. Donepezil Metabolite M13 diffusion extracellular to periplasm, no gene assigned.
- Donepezil Metabolite M13 [periplasm] + H+ [periplasm] → Donepezil Metabolite M13 [cytosol] + H+ [cytosol]. Glucuronate transport in via proton symport Donepezil Metabolite M13, periplasmatic, no gene assigned.
- Donepezil Metabolite M14 [extracellular space] ⇌ Donepezil Metabolite M14 [periplasm]. Donepezil Metabolite M14 diffusion extracellular to periplasm, no gene assigned.
- Donepezil Metabolite M14 [periplasm] + H+ [periplasm] → Donepezil Metabolite M14 [cytosol] + H+ [cytosol]. Glucuronate transport in via proton symport Donepezil Metabolite M14, periplasmatic, no gene assigned.
- Donepezil Metabolite M9 [cytosol] → Donepezil Metabolite M9 [periplasm]. beta-glucuronidase reaction product export Donepezil Metabolite M9, periplasmatic, no gene assigned.
- Donepezil Metabolite M9 [extracellular space] ⇌ Donepezil Metabolite M9 [periplasm]. Donepezil Metabolite M9 diffusion extracellular to periplasm, no gene assigned.
- Etravarine Dihydroxylated Glucuronide [extracellular space] ⇌ Etravarine Dihydroxylated Glucuronide [periplasm]. Etravarine Dihydroxylated Glucuronide diffusion extracellular to periplasm, no gene assigned.
- Etravarine Dihydroxylated Glucuronide [periplasm] + H+ [periplasm] → Etravarine Dihydroxylated Glucuronide [cytosol] + H+ [cytosol]. Glucuronate transport in via proton symport Etravarine Dihydroxylated Glucuronide, periplasmatic, no gene assigned.
- Etravarine Dihydroxylated (M4, M5, M6) [cytosol] → Etravarine Dihydroxylated (M4, M5, M6) [periplasm]. beta-glucuronidase reaction product export Etravarine Dihydroxylated (M4  M5  M6), periplasmatic, no gene assigned.
- Etravarine Dihydroxylated (M4, M5, M6) [extracellular space] ⇌ Etravarine Dihydroxylated (M4, M5, M6) [periplasm]. Etravarine Dihydroxylated (M4, M5, M6) diffusion extracellular to periplasm, no gene assigned.
- Dihydroxyvoriconazole Glucuronide [extracellular space] ⇌ Dihydroxyvoriconazole Glucuronide [periplasm]. Dihydroxyvoriconazole Glucuronide diffusion extracellular to periplasm, no gene assigned.
- Dihydroxyvoriconazole Glucuronide [periplasm] + H+ [periplasm] → Dihydroxyvoriconazole Glucuronide [cytosol] + H+ [cytosol]. Glucuronate transport in via proton symport Dihydroxyvoriconazole Glucuronide, periplasmatic, no gene assigned.
- Dihydroxyvoriconazole [cytosol] → Dihydroxyvoriconazole [periplasm]. beta-glucuronidase reaction product export Dihydroxyvoriconazole, periplasmatic, no gene assigned.
- Dihydroxyvoriconazole [extracellular space] ⇌ Dihydroxyvoriconazole [periplasm]. Dihydroxyvoriconazole diffusion extracellular to periplasm, no gene assigned.
- 2-deoxy-D-ribose [extracellular space] ⇌ 2-deoxy-D-ribose [periplasm]. 2-deoxy-D-ribose diffusion extracellular to periplasm, no gene assigned.
- ATP [cytosol] + 2-deoxy-D-ribose [periplasm] + H2O [cytosol] → ADP [cytosol] + 2-deoxy-D-ribose [cytosol] + H+ [cytosol] + phosphate [cytosol]. Deoxyribose transport via ABC system, periplasmatic, no gene assigned.
- Deoxyuridine [extracellular space] ⇌ Deoxyuridine [periplasm]. Deoxyuridine diffusion extracellular to periplasm, no gene assigned.
- Deoxyuridine [periplasm] + H+ [periplasm] → Deoxyuridine [cytosol] + H+ [cytosol]. deoxyuridine transport in via proton symport, periplasmatic, no gene assigned.
- Dextrorphan O-Glucuronide [extracellular space] ⇌ Dextrorphan O-Glucuronide [periplasm]. Dextrorphan O-Glucuronide diffusion extracellular to periplasm, no gene assigned.
- Dextrorphan O-Glucuronide [periplasm] + H+ [periplasm] → Dextrorphan O-Glucuronide [cytosol] + H+ [cytosol]. Glucuronate transport in via proton symport Dextrorphan O-Glucuronide, periplasmatic, no gene assigned.
- Dextrorphan [cytosol] → Dextrorphan [periplasm]. beta-glucuronidase reaction product export Dextrorphan, periplasmatic, no gene assigned.
- Dextrorphan [extracellular space] ⇌ Dextrorphan [periplasm]. Dextrorphan diffusion extracellular to periplasm, no gene assigned.
- Efavirenz Glucuronide [extracellular space] ⇌ Efavirenz Glucuronide [periplasm]. Efavirenz Glucuronide diffusion extracellular to periplasm, no gene assigned.
- Efavirenz Glucuronide [periplasm] + H+ [periplasm] → Efavirenz Glucuronide [cytosol] + H+ [cytosol]. Glucuronate transport in via proton symport Efavirenz Glucuronide, periplasmatic, no gene assigned.
- Efavirenz [cytosol] → Efavirenz [periplasm]. beta-glucuronidase reaction product export Efavirenz, periplasmatic, no gene assigned.
- Efavirenz [extracellular space] ⇌ Efavirenz [periplasm]. Efavirenz diffusion extracellular to periplasm, no gene assigned.
- Eltrombopag Glucuronide (M2) [extracellular space] ⇌ Eltrombopag Glucuronide (M2) [periplasm]. Eltrombopag Glucuronide (M2) diffusion extracellular to periplasm, no gene assigned.
- Eltrombopag Glucuronide (M2) [periplasm] + H+ [periplasm] → Eltrombopag Glucuronide (M2) [cytosol] + H+ [cytosol]. Glucuronate transport in via proton symport Eltrombopag Glucuronide (M2), periplasmatic, no gene assigned.
- Eltrombopag M3 (Glucuronide Conjugate) [extracellular space] ⇌ Eltrombopag M3 (Glucuronide Conjugate) [periplasm]. Eltrombopag M3 (Glucuronide Conjugate) diffusion extracellular to periplasm, no gene assigned.
- Eltrombopag M3 (Glucuronide Conjugate) [periplasm] + H+ [periplasm] → Eltrombopag M3 (Glucuronide Conjugate) [cytosol] + H+ [cytosol]. Glucuronate transport in via proton symport Eltrombopag M3 (Glucuronide Conjugate), periplasmatic, no gene assigned.
- Eltrombopag M4 (Glucuronide Conjugate) [extracellular space] ⇌ Eltrombopag M4 (Glucuronide Conjugate) [periplasm]. Eltrombopag M4 (Glucuronide Conjugate) diffusion extracellular to periplasm, no gene assigned.
- Eltrombopag M4 (Glucuronide Conjugate) [periplasm] + H+ [periplasm] → Eltrombopag M4 (Glucuronide Conjugate) [cytosol] + H+ [cytosol]. Glucuronate transport in via proton symport Eltrombopag M4 (Glucuronide Conjugate), periplasmatic, no gene assigned.
- Eltrombopag [cytosol] → Eltrombopag [periplasm]. beta-glucuronidase reaction product export Eltrombopag, periplasmatic, no gene assigned.
- Eltrombopag [extracellular space] ⇌ Eltrombopag [periplasm]. Eltrombopag diffusion extracellular to periplasm, no gene assigned.
- 17beta-estradiol 3-glucosiduronic acid [extracellular space] ⇌ 17beta-estradiol 3-glucosiduronic acid [periplasm]. 17beta-estradiol 3-glucosiduronic acid diffusion extracellular to periplasm, no gene assigned.
- 17beta-estradiol 3-glucosiduronic acid [periplasm] + H+ [periplasm] → 17beta-estradiol 3-glucosiduronic acid [cytosol] + H+ [cytosol]. Glucuronate transport in via proton symport estradiol-17-glucuronide, periplasmatic, no gene assigned.
- Estradiol c [cytosol] → Estradiol c [periplasm]. beta-glucuronidase reaction product export estradiol, periplasmatic, no gene assigned.
- Estradiol c [extracellular space] ⇌ Estradiol c [periplasm]. estradiol diffusion extracellular to periplasm, no gene assigned.
- 16-Glucuronide-estriol [extracellular space] ⇌ 16-Glucuronide-estriol [periplasm]. 16-Glucuronide-estriol diffusion extracellular to periplasm, no gene assigned.
- 16-Glucuronide-estriol [periplasm] + H+ [periplasm] → 16-Glucuronide-estriol [cytosol] + H+ [cytosol]. Glucuronate transport in via proton symport estriol-16-glucuronide, periplasmatic, no gene assigned.
- Estriol c [cytosol] → Estriol c [periplasm]. beta-glucuronidase reaction product export estriol, periplasmatic, no gene assigned.
- Estriol c [extracellular space] ⇌ Estriol c [periplasm]. estriol diffusion extracellular to periplasm, no gene assigned.
- estrone 3-glucosiduronic acid [extracellular space] ⇌ estrone 3-glucosiduronic acid [periplasm]. estrone 3-glucosiduronic acid diffusion extracellular to periplasm, no gene assigned.
- estrone 3-glucosiduronic acid [periplasm] + H+ [periplasm] → estrone 3-glucosiduronic acid [cytosol] + H+ [cytosol]. Glucuronate transport in via proton symport Estrone-3-glucuronide, periplasmatic, no gene assigned.
- Estrone cytosol [extracellular space] ⇌ Estrone cytosol [periplasm]. estrone diffusion extracellular to periplasm, no gene assigned.
- Estrone cytosol [cytosol] → Estrone cytosol [periplasm]. beta-glucuronidase reaction product export estrone, periplasmatic, no gene assigned.
- Ethanolamine [extracellular space] ⇌ Ethanolamine [periplasm]. etha[c] diffusion extracellular to periplasm, no gene assigned.
- Ethanolamine [periplasm] + H+ [periplasm] → Ethanolamine [cytosol] + H+ [cytosol]. Ethanolamine transport in via proton symport, periplasmatic, no gene assigned.
- ethanesulfonate [extracellular space] ⇌ ethanesulfonate [periplasm]. ethanesulfonate diffusion extracellular to periplasm, no gene assigned.
- ATP [cytosol] + ethanesulfonate [periplasm] + H2O [cytosol] → ADP [cytosol] + ethanesulfonate [cytosol] + H+ [cytosol] + phosphate [cytosol]. ethanesulfonate transport via ABC system, periplasmatic, no gene assigned.
- Ethanol [extracellular space] ⇌ Ethanol [periplasm]. ethanol diffusion extracellular to periplasm, no gene assigned.
- Ethanol [periplasm] + H+ [periplasm] ⇌ Ethanol [cytosol] + H+ [cytosol]. ethanol reversible transport via proton symport, periplasmatic, no gene assigned.
- Ezetimibe Glucuronide [extracellular space] ⇌ Ezetimibe Glucuronide [periplasm]. Ezetimibe Glucuronide diffusion extracellular to periplasm, no gene assigned.
- Ezetimibe Glucuronide [periplasm] + H+ [periplasm] → Ezetimibe Glucuronide [cytosol] + H+ [cytosol]. Glucuronate transport in via proton symport Ezetimibe Glucuronide, periplasmatic, no gene assigned.
- Ezetimibe [cytosol] → Ezetimibe [periplasm]. beta-glucuronidase reaction product export Ezetimibe, periplasmatic, no gene assigned.
- Ezetimibe [extracellular space] ⇌ Ezetimibe [periplasm]. Ezetimibe diffusion extracellular to periplasm, no gene assigned.
- formaldehyde [extracellular space] ⇌ formaldehyde [periplasm]. formaldehyde diffusion extracellular to periplasm, no gene assigned.
- formaldehyde [periplasm] ⇌ formaldehyde [cytosol]. Free Diffusion, periplasmatic, no gene assigned.
- 5-Fluorocytosine [extracellular space] ⇌ 5-Fluorocytosine [periplasm]. 5-Fluorocytosine diffusion extracellular to periplasm, no gene assigned.
- 5-Fluorocytosine [periplasm] ⇌ 5-Fluorocytosine [cytosol]. 5-fluorocytosine transport via Faciliated Diffusion, periplasmatic, no gene assigned.
- Fe2+ [extracellular space] ⇌ Fe2+ [periplasm]. Fe2+ diffusion extracellular to periplasm, no gene assigned.
- ATP [cytosol] + Fe2+ [periplasm] + H2O [cytosol] → ADP [cytosol] + Fe2+ [cytosol] + H+ [cytosol] + phosphate [cytosol]. iron (II) transport via ABC system, periplasmatic, no gene assigned.
- Fe3+ [extracellular space] ⇌ Fe3+ [periplasm]. Fe3+ diffusion extracellular to periplasm, no gene assigned.
- ATP [cytosol] + Fe3+ [periplasm] + H2O [cytosol] → ADP [cytosol] + Fe3+ [cytosol] + H+ [cytosol] + phosphate [cytosol]. iron (III) transport via ABC system, periplasmatic (EC 3.6.3.30), no gene assigned.
- Fe3+ [periplasm] → Fe3+ [cytosol]. iron III transport, periplasmatic, no gene assigned.
- Ferrichrome [extracellular space] ⇌ Ferrichrome [periplasm]. Ferrichrome diffusion extracellular to periplasm, no gene assigned.
- ATP [cytosol] + Ferrichrome [periplasm] + H2O [cytosol] → ADP [cytosol] + Ferrichrome [cytosol] + H+ [cytosol] + phosphate [cytosol]. Ferrichrome transport via ABC module, periplasmatic (EC 3.6.3.34), no gene assigned.
- Folate [cytosol] → Folate [periplasm]. Folate secretion, periplasmatic, no gene assigned.
- Folate [extracellular space] ⇌ Folate [periplasm]. Folate diffusion extracellular to periplasm, no gene assigned.
- Formate [extracellular space] ⇌ Formate [periplasm]. Formate diffusion extracellular to periplasm, no gene assigned.
- Formate [periplasm] + H+ [periplasm] ⇌ Formate [cytosol] + H+ [cytosol]. formate transport in via proton symport, periplasmatic, no gene assigned.
- D-Fructuronate [extracellular space] ⇌ D-Fructuronate [periplasm]. D-Fructuronate diffusion extracellular to periplasm, no gene assigned.
- D-Fructuronate [periplasm] + H+ [periplasm] ⇌ D-Fructuronate [cytosol] + H+ [cytosol]. D-fructuronate transport via proton symport, reversible, periplasmatic, no gene assigned.
- D-Fructose [extracellular space] ⇌ D-Fructose [periplasm]. D-Fructose diffusion extracellular to periplasm, no gene assigned.
- D-Fructose [periplasm] + Phosphoenolpyruvate [cytosol] → D-Fructose 1-phosphate [cytosol] + Pyruvate [cytosol]. D-fructose transport via PEP:Pyr PTS, periplasmatic, no gene assigned.
- L-Fucose 1-phosphate [extracellular space] ⇌ L-Fucose 1-phosphate [periplasm]. L-Fucose 1-phosphate diffusion extracellular to periplasm, no gene assigned.
- L-Fucose 1-phosphate [periplasm] + 2 phosphate [cytosol] ⇌ L-Fucose 1-phosphate [cytosol] + 2 phosphate [periplasm]. Fucose 1-phosphate transport via phosphate antiport, periplasmatic, no gene assigned.
- Fumarate [extracellular space] ⇌ Fumarate [periplasm]. Fumarate diffusion extracellular to periplasm, no gene assigned.
- Fumarate [periplasm] + 2 H+ [periplasm] → Fumarate [cytosol] + 2 H+ [cytosol]. Fumarate transport via proton symport (2 H), periplasmatic, no gene assigned.
- Fumarate [cytosol] ⇌ Fumarate [periplasm]. Fumarate transport via diffusion, periplasmatic, no gene assigned.
- Fumarate [periplasm] + H+ [periplasm] → Fumarate [cytosol] + H+ [cytosol]. fumarate irreversible transport via symport, periplasmatic, no gene assigned.
- fluvstatin-glucuronide [extracellular space] ⇌ fluvstatin-glucuronide [periplasm]. fluvstatin-glucuronide diffusion extracellular to periplasm, no gene assigned.
- fluvstatin-glucuronide [periplasm] + H+ [periplasm] → fluvstatin-glucuronide [cytosol] + H+ [cytosol]. Glucuronate transport in via proton symport fluvstatin-glucuronide, periplasmatic, no gene assigned.
- des-isopropyl-dihydro-fluvastatin-tetranor-glucuronide [extracellular space] ⇌ des-isopropyl-dihydro-fluvastatin-tetranor-glucuronide [periplasm]. des-isopropyl-dihydro-fluvastatin-tetranor-glucuronide diffusion extracellular to periplasm, no gene assigned.
- des-isopropyl-dihydro-fluvastatin-tetranor-glucuronide [periplasm] + H+ [periplasm] → des-isopropyl-dihydro-fluvastatin-tetranor-glucuronide [cytosol] + H+ [cytosol]. Glucuronate transport in via proton symport des-isopropyl-dihydro-fluvastatin-tetranor-glucuronide, periplasmatic, no gene assigned.
- des-isopropyl-dihydro-fluvastatin-tetranor [cytosol] → des-isopropyl-dihydro-fluvastatin-tetranor [periplasm]. beta-glucuronidase reaction product export des-isopropyl-dihydro-fluvastatin-tetranor, periplasmatic, no gene assigned.
- des-isopropyl-dihydro-fluvastatin-tetranor [extracellular space] ⇌ des-isopropyl-dihydro-fluvastatin-tetranor [periplasm]. des-isopropyl-dihydro-fluvastatin-tetranor diffusion extracellular to periplasm, no gene assigned.
- fluvastatin [cytosol] → fluvastatin [periplasm]. beta-glucuronidase reaction product export fluvastatin, periplasmatic, no gene assigned.
- fluvastatin [extracellular space] ⇌ fluvastatin [periplasm]. fluvastatin diffusion extracellular to periplasm, no gene assigned.
- D-Glucose 6-phosphate [extracellular space] ⇌ D-Glucose 6-phosphate [periplasm]. D-Glucose 6-phosphate diffusion extracellular to periplasm, no gene assigned.
- D-Glucose 6-phosphate [periplasm] + 2 phosphate [cytosol] → D-Glucose 6-phosphate [cytosol] + 2 phosphate [periplasm]. Glucose-6-phosphate transport via phosphate antiport, periplasmatic, no gene assigned.
- D-Galactonate [extracellular space] ⇌ D-Galactonate [periplasm]. D-Galactonate diffusion extracellular to periplasm, no gene assigned.
- D-Galactonate [periplasm] + H+ [periplasm] ⇌ D-Galactonate [cytosol] + H+ [cytosol]. D-galactonate transport via proton symport, reversible, periplasmatic, no gene assigned.
- D-Galactarate [extracellular space] ⇌ D-Galactarate [periplasm]. D-Galactarate diffusion extracellular to periplasm, no gene assigned.
- D-Galactarate [periplasm] + H+ [periplasm] ⇌ D-Galactarate [cytosol] + H+ [cytosol]. galactarate transport in via proton symport, periplasmatic, no gene assigned.
- galactitol [extracellular space] ⇌ galactitol [periplasm]. galactitol diffusion extracellular to periplasm, no gene assigned.
- galactitol [periplasm] + Phosphoenolpyruvate [cytosol] → Galactitol 1-phosphate [cytosol] + Pyruvate [cytosol]. Galactitol transport via PEP:Pyr PTS, periplasmatic, no gene assigned.
- D-Galacturonate [cytosol] + H+ [cytosol] ⇌ D-Galacturonate [periplasm] + H+ [periplasm]. galacturonate transport in via proton symport, periplasmatic, no gene assigned.
- D-Galacturonate [extracellular space] ⇌ D-Galacturonate [periplasm]. D-Galacturonate diffusion extracellular to periplasm, no gene assigned.
- D-Galactose [extracellular space] ⇌ D-Galactose [periplasm]. D-Galactose diffusion extracellular to periplasm, no gene assigned.
- ATP [cytosol] + D-Galactose [periplasm] + H2O [cytosol] → ADP [cytosol] + D-Galactose [cytosol] + H+ [cytosol] + phosphate [cytosol]. D-galactose transport via ABC system, periplasmatic (EC 3.6.3.17), no gene assigned.
- D-Galactose [periplasm] ⇌ D-Galactose [cytosol]. Galactose Transport (Uniport), periplasmatic, no gene assigned.
- D-Galactose [periplasm] + 2 H+ [periplasm] → D-Galactose [cytosol] + 2 H+ [cytosol]. D-Galactose Transport via Proton Symport, periplasmatic, no gene assigned.
- D-Glucosamine [extracellular space] ⇌ D-Glucosamine [periplasm]. D-Glucosamine diffusion extracellular to periplasm, no gene assigned.
- D-Glucosamine [periplasm] + Phosphoenolpyruvate [cytosol] → D-Glucosamine 6-phosphate [cytosol] + Pyruvate [cytosol]. D-glucosamine transport via PEP:Pyr PTS, periplasmatic, no gene assigned.
- gamma-butyrobetaine [cytosol] → gamma-butyrobetaine [periplasm]. gamma-butyrobetaine transport, periplasmatic, no gene assigned.
- glycocholate [extracellular space] ⇌ glycocholate [periplasm]. Glycocholate diffusion extracellular to periplasm, no gene assigned.
- glucuronide-conjugate of 3-methoxy-acetaminophen [extracellular space] ⇌ glucuronide-conjugate of 3-methoxy-acetaminophen [periplasm]. glucuronide-conjugate of 3-methoxy-acetaminophen diffusion extracellular to periplasm, no gene assigned.
- glucuronide-conjugate of 3-methoxy-acetaminophen [periplasm] + H+ [periplasm] → glucuronide-conjugate of 3-methoxy-acetaminophen [cytosol] + H+ [cytosol]. Glucuronate transport in via proton symport glucuronide-conjugate of 3-methoxy-acetaminophen, periplasmatic, no gene assigned.
- D-gluconate [extracellular space] ⇌ D-gluconate [periplasm]. D-gluconate diffusion extracellular to periplasm, no gene assigned.
- D-gluconate [periplasm] + H+ [periplasm] ⇌ D-gluconate [cytosol] + H+ [cytosol]. D-gluconate transport via proton symport, reversible, periplasmatic, no gene assigned.
- D-glucarate(2-) [extracellular space] ⇌ D-glucarate(2-) [periplasm]. D-glucarate(2-) diffusion extracellular to periplasm, no gene assigned.
- D-glucarate(2-) [periplasm] + H+ [periplasm] ⇌ D-glucarate(2-) [cytosol] + H+ [cytosol]. glucarate transport in via proton symport, periplasmatic, no gene assigned.
- D-glucuronate [extracellular space] ⇌ D-glucuronate [periplasm]. D-glucuronate diffusion extracellular to periplasm, no gene assigned.
- D-glucuronate [periplasm] + H+ [periplasm] ⇌ D-glucuronate [cytosol] + H+ [cytosol]. glucuronate transport in via proton symport, periplasmatic, no gene assigned.
- D-glucose [extracellular space] ⇌ D-glucose [periplasm]. D-glucose diffusion extracellular to periplasm, no gene assigned.
- ATP [cytosol] + D-glucose [periplasm] + H2O [cytosol] → ADP [cytosol] + D-glucose [cytosol] + H+ [cytosol] + phosphate [cytosol]. D-glucose transport via ABC system, periplasmatic (EC 3.6.3.17), no gene assigned.
- D-glucose [periplasm] + Phosphoenolpyruvate [cytosol] → D-Glucose 6-phosphate [cytosol] + Pyruvate [cytosol]. D-glucose transport via PEP:Pyr PTS, periplasmatic, no gene assigned.
- L-glutamine [extracellular space] ⇌ L-glutamine [periplasm]. L-glutamine diffusion extracellular to periplasm, no gene assigned.
- ATP [cytosol] + L-glutamine [periplasm] + H2O [cytosol] → ADP [cytosol] + L-glutamine [cytosol] + H+ [cytosol] + phosphate [cytosol]. L-glutamine transport via ABC system, periplasmatic (EC 3.6.3.21), no gene assigned.
- L-glutamine [periplasm] + H+ [periplasm] ⇌ L-glutamine [cytosol] + H+ [cytosol]. L-glutamine reversible transport via proton symport, periplasmatic, no gene assigned.
- Galantamine Glucuronide [extracellular space] ⇌ Galantamine Glucuronide [periplasm]. Galantamine Glucuronide diffusion extracellular to periplasm, no gene assigned.
- Galantamine Glucuronide [periplasm] + H+ [periplasm] → Galantamine Glucuronide [cytosol] + H+ [cytosol]. Glucuronate transport in via proton symport Galantamine Glucuronide, periplasmatic, no gene assigned.
- Galantamine [cytosol] → Galantamine [periplasm]. beta-glucuronidase reaction product export Galantamine, periplasmatic, no gene assigned.
- Galantamine [extracellular space] ⇌ Galantamine [periplasm]. Galantamine diffusion extracellular to periplasm, no gene assigned.
- L-glutamate [extracellular space] ⇌ L-glutamate [periplasm]. L-glutamate diffusion extracellular to periplasm, no gene assigned.
- ATP [cytosol] + L-glutamate [periplasm] + H2O [cytosol] → ADP [cytosol] + L-glutamate [cytosol] + H+ [cytosol] + phosphate [cytosol]. L-glutamate transport via ABC system, periplasmatic (EC 3.6.3.21), no gene assigned.
- L-glutamate [periplasm] + H+ [periplasm] → L-glutamate [cytosol] + H+ [cytosol]. L-glutamate transport in via proton symport, periplasmatic, no gene assigned.
- L-glutamate [periplasm] + Sodium [periplasm] → L-glutamate [cytosol] + Sodium [cytosol]. Major Facilitator (Mfs) Tcdb:2.A.18.6.3, periplasmatic, no gene assigned.
- Glycyl-L-asparagine [extracellular space] ⇌ Glycyl-L-asparagine [periplasm]. Glycyl-L-asparagine diffusion extracellular to periplasm, no gene assigned.
- ATP [cytosol] + Glycyl-L-asparagine [periplasm] + H2O [cytosol] → ADP [cytosol] + Glycyl-L-asparagine [cytosol] + H+ [cytosol] + phosphate [cytosol]. Glycyl-L-asparagine transport via ABC system, periplasmatic, no gene assigned.
- Glycyl-L-aspartate [extracellular space] ⇌ Glycyl-L-aspartate [periplasm]. Glycyl-L-aspartate diffusion extracellular to periplasm, no gene assigned.
- ATP [cytosol] + Glycyl-L-aspartate [periplasm] + H2O [cytosol] → ADP [cytosol] + Glycyl-L-aspartate [cytosol] + H+ [cytosol] + phosphate [cytosol]. Glycyl-L-aspartate transport via ABC system, periplasmatic, no gene assigned.